Phenylalanine, tyrosine and tryptophan biosynthesis in [Ruminococcaceae] bacterium CIM:MAG 1403 (metagenomic species pangenome msp_0521)
Subsystem of Gut microbiome atlas model msp_0521, a genome-scale metabolic model of [Ruminococcaceae] bacterium CIM:MAG 1403 (metagenomic species pangenome msp_0521). It holds 16 reactions.
The model file names no subsystems; reactions are grouped by the subsystem or pathway that their identifiers have in BiGG, VMH, KEGG or MetaCyc, so a group may be only a fragment of its pathway.

1. L-Serine hydro-lyase (adding indoleglycerol-phosphate) (rxn00474), EC 4.2.1.20
   L-Serine + indol -> H2O + L-Tryptophan  (cytosol)

2. L-Arogenate hydro-lyase (decarboxylating) (rxn00490), EC 4.2.1.51, 4.2.1.91
   H+ + Pretyrosine -> H2O + CO2 + L-Phenylalanine  (cytosol)

3. Phosphoenolpyruvate:D-erythrose-4-phosphate (rxn01332), EC 2.5.1.54, 4.1.2.15
   H2O + Phosphoenolpyruvate + D-Erythrose4-phosphate -> Phosphate + H+ + DAHP  (cytosol)

4. 2-Dehydro-3-deoxy-D-arabino-heptonate 7-phosphate phosphate-lyase (rxn02212), EC 4.2.3.4, 4.6.1.3
   DAHP -> Phosphate + H+ + 5-Dehydroquinate  (cytosol)

5. 3-Dehydroquinate hydro-lyase (rxn02213), EC 4.2.1.10
   5-Dehydroquinate -> H2O + 3-Dehydroshikimate  (cytosol)

6. Shikimate:NADP+ 5-oxidoreductase (rxn01740), EC 1.1.1.25, 1.1.1.282
   NADP + Shikimate <-> NADPH + H+ + 3-Dehydroshikimate  (cytosol)

7. (1S,2R)-1-C-(indol-3-yl)glycerol 3-phosphate (rxn01682), EC 4.1.2.8, 4.2.1.20
   Glyceraldehyde3-phosphate + indol -> Indoleglycerol phosphate  (cytosol)

8. ATP:shikimate 3-phosphotransferase (rxn01739), EC 2.7.1.71
   ATP + Shikimate -> ADP + 3-phosphoshikimate  (cytosol)

9. Phosphoenolpyruvate:3-phosphoshikimate (rxn02476), EC 2.5.1.19
   Phosphoenolpyruvate + 3-phosphoshikimate <-> Phosphate + H+ + 5-O--1-Carboxyvinyl-3-phosphoshikimate  (cytosol)

10. 5-O-(1-Carboxyvinyl)-3-phosphoshikimate phosphate-lyase (rxn01255), EC 4.2.3.5
   5-O--1-Carboxyvinyl-3-phosphoshikimate -> Phosphate + H+ + Chorismate  (cytosol)

11. Chorismate pyruvate-lyase (amino-accepting) (rxn00726), EC 4.1.3.27
   NH3 + Chorismate -> H2O + Pyruvate + H+ + Anthranilate  (cytosol)

12. Chorismate pyruvate-lyase (amino-accepting) (rxn00727), EC 4.1.3.27
   L-Glutamine + Chorismate -> Pyruvate + L-Glutamate + H+ + Anthranilate  (cytosol)

13. Chorismate pyruvatemutase (rxn01256), EC 5.4.99.5
   Chorismate -> Prephenate  (cytosol)

14. Prephenate hydro-lyase (decarboxylating) (rxn01000), EC 4.2.1.51, 4.2.1.91
   H+ + Prephenate -> H2O + CO2 + Phenylpyruvate  (cytosol)

15. Prephenate:NAD+ oxidoreductase(decarboxylating) (rxn01268), EC 1.3.1.12, 1.3.1.43, 1.3.1.52
   NAD + Prephenate -> NADH + CO2 + p-hydroxyphenylpyruvate  (cytosol)

16. 1-(2-Carboxyphenylamino)-1-deoxy-D-ribulose-5-phosphate (rxn02507), EC 4.1.1.48
   H+ + 1-(2-carboxyphenylamino)-1-deoxyribulose 5-phosphate -> H2O + CO2 + Indoleglycerol phosphate  (cytosol)